Astrocyte with PAP GSMM (SchroederLabWSU/ecMMU1868-TPS): Transport, peroxisomal (part 1 of 2)
Organism: Mus musculus
263 reactions and 13 genes.

- 3-Hydroxy-Adipate [peroxisome] -> 3-Hydroxy-Adipate [cytoplasm]. Transport of 3-Hydroxy-Adipate, Peroxisomal, no gene assigned.
- 3-Hydroxy-Sebacic Acid [peroxisome] -> 3-Hydroxy-Sebacic Acid [cytoplasm]. Transportof 3-Hydroxy-Sebacic Acid, Peroxisomal, no gene assigned.
- 3-Hydoxy-Suberic Acid [peroxisome] -> 3-Hydoxy-Suberic Acid [cytoplasm]. Transport of 3-Hydoxy-Suberic Acid, Peroxisomal, no gene assigned.
- ADP [cytoplasm] -> ADP [peroxisome]. ADP transporter, peroxisomal, no gene assigned.
- ADP [peroxisome] -> ADP [cytoplasm]. ADP transporter, peroxisomal (reversible), no gene assigned.
- AMP [cytoplasm] -> AMP [peroxisome]. AMP transporter, peroxisome, no gene assigned.
- AMP [peroxisome] -> AMP [cytoplasm]. AMP transporter, peroxisome (reversible), no gene assigned.
- ATP [cytoplasm] -> ATP [peroxisome]. ATP transporter, peroxisomal, no gene assigned.
- ATP [peroxisome] -> ATP [cytoplasm]. ATP transporter, peroxisomal (reversible), no gene assigned.
- CO2 [cytoplasm] -> CO2 [peroxisome]. CO2 peroxisomal transport, no gene assigned.
- CO2 [peroxisome] -> CO2 [cytoplasm]. CO2 peroxisomal transport (reversible), no gene assigned.
- CoA [cytoplasm] -> CoA [peroxisome]. Coenzyme A transport, peroxisomal, no gene assigned.
- CoA [peroxisome] -> CoA [cytoplasm]. Coenzyme A transport, peroxisomal (reversible), no gene assigned.
- ATP [cytoplasm] + 13-Docosenoyl Coenzyme A [cytoplasm] + H2O [cytoplasm] + 0.0505302 prot_P48410 [cytoplasm] + 0.0159321 prot_Q3UYE0 [cytoplasm] -> ADP [cytoplasm] + 13-Docosenoyl Coenzyme A [peroxisome] + H+ [cytoplasm] + Orthophosphate [cytoplasm]. Transport of 13-Docosenoylcoa into Peroxisomes, encoded by Abcd1 and Abcd2.
- ATP [cytoplasm] + Docosanoyl Coenzyme A [cytoplasm] + H2O [cytoplasm] + 3.43007 prot_P48410 [cytoplasm] + 1.08149 prot_Q3UYE0 [cytoplasm] -> ADP [cytoplasm] + Docosanoyl Coenzyme A [peroxisome] + H+ [cytoplasm] + Orthophosphate [cytoplasm]. Transport of behenoylcoa into peroxisomes, encoded by Abcd1 and Abcd2.
- FADH2 [cytoplasm] -> FADH2 [peroxisome]. FADH2 transport, glyoxysome, no gene assigned.
- FADH2 [peroxisome] -> FADH2 [cytoplasm]. FADH2 transport, glyoxysome (reversible), no gene assigned.
- FAD [cytoplasm] -> FAD [peroxisome]. FAD transport by free diffusion, glyoxysome, no gene assigned.
- FAD [peroxisome] -> FAD [cytoplasm]. FAD transport by free diffusion, glyoxysome (reversible), no gene assigned.
- Glycolate [cytoplasm] -> Glycolate [peroxisome]. Glycolate transport, glyoxysome, no gene assigned.
- Hydrogen Peroxide [cytoplasm] -> Hydrogen Peroxide [peroxisome]. Hydrogen peroxide transport via diffusion, glyoxysome, no gene assigned.
- Hydrogen Peroxide [peroxisome] -> Hydrogen Peroxide [cytoplasm]. Hydrogen peroxide transport via diffusion, glyoxysome (reversible), no gene assigned.
- H2O [cytoplasm] -> H2O [peroxisome]. H2O transport  peroxisomal, no gene assigned.
- H2O [peroxisome] -> H2O [cytoplasm]. H2O transport  peroxisomal (reversible), no gene assigned.
- Cholate [peroxisome] + 157.146 prot_Q4LDG0 [cytoplasm] -> Cholate [cytoplasm]. Cholate Coenzyme A Ligase, encoded by Slc27a5.
- Cholate [peroxisome] + 7.84706 prot_O35488 [cytoplasm] -> Cholate [cytoplasm]. Cholate Coenzyme A Ligase, encoded by Slc27a2.
- 25(R)Tetrahca Coenzyme A [cytoplasm] -> 25(R)Tetrahca Coenzyme A [peroxisome]. HMR 1758, no gene assigned.
- 3,7,24Thca Coenzyme A [cytoplasm] -> 3,7,24Thca Coenzyme A [peroxisome]. HMR 1759, no gene assigned.
- 17Z-Hexacosenoyl Coenzyme A [cytoplasm] + 0.0505302 prot_P48410 [cytoplasm] -> 17Z-Hexacosenoyl Coenzyme A [peroxisome]. HMR 3023, encoded by Abcd1.
- Phytanate [cytoplasm] -> Phytanate [peroxisome]. HMR 3478, no gene assigned.
- Hypoxanthine [cytoplasm] -> Hypoxanthine [peroxisome]. Hypoxanthine diffusion in peroxisome, no gene assigned.
- H+ [cytoplasm] -> H+ [peroxisome]. H transporter, peroxisome, no gene assigned.
- H+ [peroxisome] -> H+ [cytoplasm]. H transporter, peroxisome (reversible), no gene assigned.
- L-Lysine [cytoplasm] -> L-Lysine [peroxisome]. L-lysine transport, peroxisomal (irreversible), no gene assigned.
- NADH [cytoplasm] -> NADH [peroxisome]. NADH transporter, peroxisome, no gene assigned.
- NADPH [cytoplasm] -> NADPH [peroxisome]. NADPH transport, glyoxysome, no gene assigned.
- NADP+ [peroxisome] -> NADP+ [cytoplasm]. NADP transport, glyoxysome, no gene assigned.
- NAD+ [peroxisome] -> NAD+ [cytoplasm]. Nad transport, glycosomal, no gene assigned.
- NAD+ [cytoplasm] -> NAD+ [peroxisome]. Nad transport, glycosomal (reversible), no gene assigned.
- Sodium [cytoplasm] -> Sodium [peroxisome]. Sodium transport via diffusion (perioxisome), no gene assigned.
- Sodium [peroxisome] -> Sodium [cytoplasm]. Sodium transport via diffusion (perioxisome) (reversible), no gene assigned.
- Ammonium [cytoplasm] -> Ammonium [peroxisome]. Ammonia peroxisomal transport, no gene assigned.
- Ammonium [peroxisome] -> Ammonium [cytoplasm]. Ammonia peroxisomal transport (reversible), no gene assigned.
- Oxygen [cytoplasm] -> Oxygen [peroxisome]. O2 transport glycosome, no gene assigned.
- Oxygen [peroxisome] -> Oxygen [cytoplasm]. O2 transport glycosome (reversible), no gene assigned.
- Oxalate [peroxisome] -> Oxalate [cytoplasm]. Oxalate transport out of peroxisome, no gene assigned.
- Orthophosphate [cytoplasm] -> Orthophosphate [peroxisome]. Phosphate transporter, peroxisome, no gene assigned.
- Orthophosphate [peroxisome] -> Orthophosphate [cytoplasm]. Phosphate transporter, peroxisome (reversible), no gene assigned.
- Diphosphate [cytoplasm] -> Diphosphate [peroxisome]. Diphosphate transporter, peroxisome, no gene assigned.
- Diphosphate [peroxisome] -> Diphosphate [cytoplasm]. Diphosphate transporter, peroxisome (reversible), no gene assigned.
- Sarcosine [cytoplasm] -> Sarcosine [peroxisome]. Sarcosine transport (peroxisomal), no gene assigned.
- ATP [cytoplasm] + H2O [cytoplasm] + 7.65997 prot_P48410 [cytoplasm] + Stearidonoyl Coenzyme A [cytoplasm] -> ADP [cytoplasm] + H+ [cytoplasm] + Orthophosphate [cytoplasm] + Stearidonoyl Coenzyme A [peroxisome]. Transport of stearidonylcoa into peroxisomes., encoded by Abcd1.
- Urate [peroxisome] -> Urate [cytoplasm]. Urate export from peroxisome, no gene assigned.
- Xanthine [cytoplasm] -> Xanthine [peroxisome]. Xanthine diffusion in peroxisome, no gene assigned.
- 0.256888 prot_O35316 [cytoplasm] + Taurine [cytoplasm] -> Taurine [peroxisome]. Neurotransmitter:Sodium Symporter (NSS) TCDB:2.A.22.3.3, encoded by Slc6a6.
- ATP [endoplasmic_reticulum] + 3Alpha,7Alpha-Dihydroxy-5Beta-Cholestanoyl Coenzyme A [endoplasmic_reticulum] + H2O [endoplasmic_reticulum] -> ADP [endoplasmic_reticulum] + 3Alpha,7Alpha-Dihydroxy-5Beta-Cholestanoyl Coenzyme A [peroxisome] + H+ [endoplasmic_reticulum] + Orthophosphate [endoplasmic_reticulum]. Postulated transport reaction, no gene assigned.
- 3Alpha,7Alpha-Dihydroxy-5Beta-Cholestanoyl Coenzyme A [peroxisome] -> 3Alpha,7Alpha-Dihydroxy-5Beta-Cholestanoyl Coenzyme A [cytoplasm]. HMR 1701 (reversible), no gene assigned.
- 3Alpha,7Alpha-Dihydroxy-5Beta-Cholestanoyl Coenzyme A [cytoplasm] -> 3Alpha,7Alpha-Dihydroxy-5Beta-Cholestanoyl Coenzyme A [peroxisome]. HMR 1701, no gene assigned.
- ATP [endoplasmic_reticulum] + (25R)-3Alpha,7Alpha,12Alpha-Trihydroxy-5Beta-Cholestan-26-Oyl Coenzyme A [endoplasmic_reticulum] + H2O [endoplasmic_reticulum] -> ADP [endoplasmic_reticulum] + (25R)-3Alpha,7Alpha,12Alpha-Trihydroxy-5Beta-Cholestan-26-Oyl Coenzyme A [peroxisome] + H+ [endoplasmic_reticulum] + Orthophosphate [endoplasmic_reticulum]. Postulated transport reaction, no gene assigned.
- (25R)-3Alpha,7Alpha,12Alpha-Trihydroxy-5Beta-Cholestan-26-Oyl Coenzyme A [peroxisome] + 2.2834 prot_O88962 [cytoplasm] -> (25R)-3Alpha,7Alpha,12Alpha-Trihydroxy-5Beta-Cholestan-26-Oyl Coenzyme A [cytoplasm]. 7Alpha-Hydroxycholest-4-En-3-One 12Alpha-Hydroxylase (reversible), encoded by Cyp8b1.
- (25R)-3Alpha,7Alpha,12Alpha-Trihydroxy-5Beta-Cholestan-26-Oyl Coenzyme A [cytoplasm] + 2.2834 prot_O88962 [cytoplasm] -> (25R)-3Alpha,7Alpha,12Alpha-Trihydroxy-5Beta-Cholestan-26-Oyl Coenzyme A [peroxisome]. 7Alpha-Hydroxycholest-4-En-3-One 12Alpha-Hydroxylase, encoded by Cyp8b1.
- Arachidonate [cytoplasm] + ATP [cytoplasm] + H2O [cytoplasm] + 3.43873 prot_P48410 [cytoplasm] -> ADP [cytoplasm] + Arachidonate [peroxisome] + H+ [cytoplasm] + Orthophosphate [cytoplasm]. ATP-binding Cassette (ABC) TCDB:3.A.1.203.3, encoded by Abcd1.
- ATP [cytoplasm] + H2O [cytoplasm] + Linoleic Coenzyme A [cytoplasm] + 7.95362 prot_P48410 [cytoplasm] -> ADP [cytoplasm] + H+ [cytoplasm] + Linoleic Coenzyme A [peroxisome] + Orthophosphate [cytoplasm]. ATP-binding Cassette (ABC) TCDB:3.A.1.203.3, encoded by Abcd1.
- ATP [cytoplasm] + 3Alpha,7Alpha-Dihydroxy-5Beta-Cholestanate [cytoplasm] + H2O [cytoplasm] + 278.054 prot_P55096 [cytoplasm] -> ADP [cytoplasm] + 3Alpha,7Alpha-Dihydroxy-5Beta-Cholestanate [peroxisome] + H+ [cytoplasm] + Orthophosphate [cytoplasm]. ATP-binding Cassette (ABC) TCDB:3.A.1.203.1, encoded by Abcd3.
- 3Alpha,7Alpha-Dihydroxy-5Beta-Cholestanate [peroxisome] -> 3Alpha,7Alpha-Dihydroxy-5Beta-Cholestanate [mitochondrion]. Lipid, flip-flop intracellular transport (reversible), no gene assigned.
- 3Alpha,7Alpha-Dihydroxy-5Beta-Cholestanate [mitochondrion] -> 3Alpha,7Alpha-Dihydroxy-5Beta-Cholestanate [peroxisome]. Lipid, flip-flop intracellular transport, no gene assigned.
- 5-Amino-2-Oxopentanoic Acid [peroxisome] -> 5-Amino-2-Oxopentanoic Acid [cytoplasm]. Transport of 5-Amino-2-Oxopentanoic Acid, Peroxisome, no gene assigned.
- 5-Amino-2-Oxopentanoic Acid [cytoplasm] -> 5-Amino-2-Oxopentanoic Acid [peroxisome]. Transport of 5-Amino-2-Oxopentanoic Acid, Peroxisome (reversible), no gene assigned.
- 5-Guanidino-2-Oxopentanoic Acid [peroxisome] -> 5-Guanidino-2-Oxopentanoic Acid [cytoplasm]. Transport of 5-Guanidino-2-Oxopentanoic Acid, Peroxisomal, no gene assigned.
- 5-Guanidino-2-Oxopentanoic Acid [cytoplasm] -> 5-Guanidino-2-Oxopentanoic Acid [peroxisome]. Transport of 5-Guanidino-2-Oxopentanoic Acid, Peroxisomal (reversible), no gene assigned.
- Acetoacetate [cytoplasm] -> Acetoacetate [peroxisome]. Acetoacetate transport via diffusion, glyoxysome, no gene assigned.
- Acetoacetate [peroxisome] -> Acetoacetate [cytoplasm]. Acetoacetate transport via diffusion, glyoxysome (reversible), no gene assigned.
- Acetaldehyde [peroxisome] -> Acetaldehyde [cytoplasm]. Acetaldehyde transport via diffusion, glyoxysome, no gene assigned.
- Acetaldehyde [cytoplasm] -> Acetaldehyde [peroxisome]. Acetaldehyde transport via diffusion, glyoxysome (reversible), no gene assigned.
- O-Acetylcarnitine [peroxisome] + 5.04003 prot_Q7TPW6 [cytoplasm] -> O-Acetylcarnitine [cytoplasm]. Acetylcarnitine transport out of peroxisome, encoded by Slc25a20.
- O-Acetylcarnitine [cytoplasm] + 5.04003 prot_Q7TPW6 [cytoplasm] -> O-Acetylcarnitine [peroxisome]. Acetylcarnitine transport out of peroxisome (reversible), encoded by Slc25a20.
- O-Acetylcarnitine [peroxisome] + L-Carnitine [cytoplasm] + 0.195369 prot_H7BX88 [cytoplasm] -> O-Acetylcarnitine [cytoplasm] + L-Carnitine [peroxisome]. Carnitine acetylcarnitine carrier  peroxisomal, encoded by Crat.
- Butanoyl Coenzyme A [peroxisome] + L-Carnitine [peroxisome] + 5.96708 prot_Q9QZZ3 [cytoplasm] -> Butyryl Carnitine [peroxisome] + CoA [peroxisome]. Esterification of Butyrylcoa to Butyrylcarnitine for Transport, encoded by Crot.
- Butyryl Carnitine [peroxisome] + 0.99028 prot_Q7TPW6 [cytoplasm] -> Butyryl Carnitine [cytoplasm]. Transport of Bytyrylcarnitine from Peroxisomes, encoded by Slc25a20.
- Butyryl Carnitine [cytoplasm] + 0.99028 prot_Q7TPW6 [cytoplasm] -> Butyryl Carnitine [peroxisome]. Transport of Bytyrylcarnitine from Peroxisomes (reversible), encoded by Slc25a20.
- Butyryl Carnitine [peroxisome] + CoA [peroxisome] + 13.859 prot_Q9QZZ3 [cytoplasm] -> Butanoyl Coenzyme A [peroxisome] + L-Carnitine [peroxisome]. Esterification of Butyrylcoa to Butyrylcarnitine for Transport (reversible), encoded by Crot.
- L-Carnitine [peroxisome] + Hexanoyl Coenzyme A (N-C6:0Coenzyme A) [peroxisome] + 9.24763 prot_Q9QZZ3 [cytoplasm] -> Hexanoyl Carnitine [peroxisome] + CoA [peroxisome]. Esterification of Of Hexanoylcoa for Transport into Cytosol, encoded by Crot.
- Hexanoyl Carnitine [peroxisome] + CoA [peroxisome] + 3.49174 prot_Q9QZZ3 [cytoplasm] -> L-Carnitine [peroxisome] + Hexanoyl Coenzyme A (N-C6:0Coenzyme A) [peroxisome]. Esterification of Of Hexanoylcoa for Transport into Cytosol (reversible), encoded by Crot.
- L-Carnitine [peroxisome] -> L-Carnitine [cytoplasm]. Carnitine transport into peroxsiome (reversible), no gene assigned.
- L-Carnitine [cytoplasm] + O-Propanoylcarnitine [peroxisome] -> L-Carnitine [peroxisome] + O-Propanoylcarnitine [cytoplasm]. Carnitine-propcarnitine carrier, peroxisomal, no gene assigned.
- L-Carnitine [peroxisome] + L-Palmitoylcarnitine [cytoplasm] -> L-Carnitine [cytoplasm] + L-Palmitoylcarnitine [peroxisome]. Facilitated diffusion (reversible), no gene assigned.
- L-Carnitine [cytoplasm] -> L-Carnitine [peroxisome]. Carnitine transport into peroxsiome, no gene assigned.
- Malonyl-Carnitin [cytoplasm] + L-Carnitine [peroxisome] -> Malonyl-Carnitin [peroxisome] + L-Carnitine [cytoplasm]. Facilitated diffusion, no gene assigned.
- Octanoyl Carnitine [peroxisome] + L-Carnitine [cytoplasm] + 9.24763 prot_Q9QZZ3 [cytoplasm] -> Octanoyl Carnitine [cytoplasm] + L-Carnitine [peroxisome]. COT Facilitated diffusion, encoded by Crot.
- L-Carnitine [cytoplasm] + L-Palmitoylcarnitine [peroxisome] -> L-Carnitine [peroxisome] + L-Palmitoylcarnitine [cytoplasm]. Facilitated diffusion, no gene assigned.
- L-Carnitine [cytoplasm] + Linoleyl Carnitine [peroxisome] -> L-Carnitine [peroxisome] + Linoleyl Carnitine [cytoplasm]. Facilitated diffusion, no gene assigned.
- C20:4 Carnitine [endoplasmic_reticulum] + L-Carnitine [cytoplasm] -> C20:4 Carnitine [cytoplasm] + L-Carnitine [endoplasmic_reticulum]. Facilitated diffusion, no gene assigned.
- C20:4 Carnitine [cytoplasm] + L-Carnitine [endoplasmic_reticulum] -> C20:4 Carnitine [endoplasmic_reticulum] + L-Carnitine [cytoplasm]. Facilitated diffusion (reversible), no gene assigned.
- Hexanoyl Coenzyme A (N-C6:0Coenzyme A) [peroxisome] -> Hexanoyl Coenzyme A (N-C6:0Coenzyme A) [cytoplasm]. Transport of Hexanoate, Peroxisome, no gene assigned.
- Hexanoyl Coenzyme A (N-C6:0Coenzyme A) [cytoplasm] -> Hexanoyl Coenzyme A (N-C6:0Coenzyme A) [peroxisome]. Transport of Hexanoate, Peroxisome (reversible), no gene assigned.
- Hexanoyl Carnitine [peroxisome] + 3.90184 prot_Q7TPW6 [cytoplasm] -> Hexanoyl Carnitine [cytoplasm]. Transport of Hexanoylcarnitine into Cytosol, encoded by Slc25a20.
- Hexanoyl Carnitine [cytoplasm] + 3.90184 prot_Q7TPW6 [cytoplasm] -> Hexanoyl Carnitine [peroxisome]. Transport of Hexanoylcarnitine into Cytosol (reversible), encoded by Slc25a20.
- Acetate [cytoplasm] -> Acetate [peroxisome]. Acetate transport  peroxisomal, no gene assigned.
- Acetate [peroxisome] -> Acetate [cytoplasm]. Acetate transport  peroxisomal (reversible), no gene assigned.
- Adrenoyl Coenzyme A [cytoplasm] -> Adrenoyl Coenzyme A [peroxisome]. Fatty acid intracellular transport, no gene assigned.
- Adrenoyl Coenzyme A [peroxisome] -> Adrenoyl Coenzyme A [cytoplasm]. Fatty acid intracellular transport (reversible), no gene assigned.
- 2-Oxoglutarate [cytoplasm] + Isocitric Acid [mitochondrion] + 0.081888 prot_F6VVY4 [cytoplasm] -> 2-Oxoglutarate [mitochondrion] + Isocitric Acid [cytoplasm]. Dicarboxylate/tricarboxylate carrier (akg:icit), mitochondrial, encoded by Slc25a1.
- 2-Oxoglutarate [mitochondrion] + Isocitric Acid [cytoplasm] + 0.081888 prot_F6VVY4 [cytoplasm] -> 2-Oxoglutarate [cytoplasm] + Isocitric Acid [mitochondrion]. Dicarboxylate/tricarboxylate carrier (akg:icit), mitochondrial (reversible), encoded by Slc25a1.
- 2-Oxoglutarate [cytoplasm] -> 2-Oxoglutarate [peroxisome]. AKG transporter  peroxisome, no gene assigned.
- 2-Oxoglutarate [peroxisome] -> 2-Oxoglutarate [cytoplasm]. AKG transporter  peroxisome (reversible), no gene assigned.
- 2-Oxoglutarate [cytoplasm] + Isocitric Acid [peroxisome] -> 2-Oxoglutarate [peroxisome] + Isocitric Acid [cytoplasm]. Active transport, no gene assigned.
- 2-Oxoglutarate [peroxisome] + Isocitric Acid [cytoplasm] -> 2-Oxoglutarate [cytoplasm] + Isocitric Acid [peroxisome]. Active transport (reversible), no gene assigned.
- Isocitric Acid [peroxisome] -> Isocitric Acid [cytoplasm]. Isocitrate shuttle, no gene assigned.
- Isocitric Acid [cytoplasm] -> Isocitric Acid [peroxisome]. Isocitrate shuttle (reversible), no gene assigned.
- Arachidoyl Coenzyme A [cytoplasm] -> Arachidoyl Coenzyme A [peroxisome]. Fatty acid intracellular transport, no gene assigned.
- Arachidoyl Coenzyme A [peroxisome] -> Arachidoyl Coenzyme A [cytoplasm]. Fatty acid intracellular transport (reversible), no gene assigned.
- Arachidonoyl Coenzyme A [cytoplasm] -> Arachidonoyl Coenzyme A [peroxisome]. Fatty acid intracellular transport, no gene assigned.
- Arachidonoyl Coenzyme A [peroxisome] -> Arachidonoyl Coenzyme A [cytoplasm]. Fatty acid intracellular transport (reversible), no gene assigned.
- Arachidonoyl Coenzyme A [cytoplasm] + ATP [cytoplasm] + H2O [cytoplasm] + 7.28591 prot_P48410 [cytoplasm] -> ADP [cytoplasm] + Arachidonoyl Coenzyme A [peroxisome] + H+ [cytoplasm] + Orthophosphate [cytoplasm]. ATP-binding Cassette (ABC) TCDB:3.A.1.203.3, encoded by Abcd1.
- D-Arginine [cytoplasm] -> D-Arginine [peroxisome]. Transport of D-Arginine, Peroxisome, no gene assigned.
- D-Arginine [peroxisome] -> D-Arginine [cytoplasm]. Transport of D-Arginine, Peroxisome (reversible), no gene assigned.
- D-Aspartate [peroxisome] -> D-Aspartate [cytoplasm]. D-aspartate transport, peroxisomal, no gene assigned.
- D-Aspartate [cytoplasm] -> D-Aspartate [peroxisome]. D-aspartate transport, peroxisomal (reversible), no gene assigned.
- Taurolithocholate [cytoplasm] -> Taurolithocholate [peroxisome]. Transprot of Taurolithocholate, Peroxisomal, no gene assigned.
- Taurolithocholate [peroxisome] -> Taurolithocholate [cytoplasm]. Transprot of Taurolithocholate, Peroxisomal (reversible), no gene assigned.
- Lithocholate [peroxisome] -> Lithocholate [cytoplasm]. Transport of Lithocholate, Intracellular, no gene assigned.
- Lithocholate [cytoplasm] -> Lithocholate [peroxisome]. Transport of Lithocholate, Intracellular (reversible), no gene assigned.
- Cervonyl Coenzyme A [cytoplasm] -> Cervonyl Coenzyme A [peroxisome]. Fatty acid intracellular transport, no gene assigned.
- Cervonyl Coenzyme A [peroxisome] -> Cervonyl Coenzyme A [cytoplasm]. Fatty acid intracellular transport (reversible), no gene assigned.
- 4,8-Dimethylnonanoyl Carnitine [peroxisome] + 4.39659 prot_Q7TPW6 [cytoplasm] -> 4,8-Dimethylnonanoyl Carnitine [cytoplasm]. Transport of dimethylnonanoylcarnitine from peroxisomes to cytosol, encoded by Slc25a20.
- 4,8-Dimethylnonanoyl Carnitine [cytoplasm] + 4.39659 prot_Q7TPW6 [cytoplasm] -> 4,8-Dimethylnonanoyl Carnitine [peroxisome]. Transport of dimethylnonanoylcarnitine from peroxisomes to cytosol (reversible), encoded by Slc25a20.
- 4,8-Dimethylnonanoyl Carnitine [peroxisome] -> 4,8-Dimethylnonanoyl Carnitine [mitochondrion]. Carnitine transport peroxisome to mitochondria, no gene assigned.
- 4,8-Dimethylnonanoyl Carnitine [mitochondrion] -> 4,8-Dimethylnonanoyl Carnitine [peroxisome]. Carnitine transport peroxisome to mitochondria (reversible), no gene assigned.
- Docosa-7,10,13,16,19-All-Cis-Pentaenoyl Coenzyme A [cytoplasm] -> Docosa-7,10,13,16,19-All-Cis-Pentaenoyl Coenzyme A [peroxisome]. Fatty acid intracellular transport, no gene assigned.
- Docosa-7,10,13,16,19-All-Cis-Pentaenoyl Coenzyme A [peroxisome] -> Docosa-7,10,13,16,19-All-Cis-Pentaenoyl Coenzyme A [cytoplasm]. Fatty acid intracellular transport (reversible), no gene assigned.
- (4Z,7Z,10Z,13Z,16Z)-Docosapentaenoyl Coenzyme A [cytoplasm] -> (4Z,7Z,10Z,13Z,16Z)-Docosapentaenoyl Coenzyme A [peroxisome]. Fatty acid intracellular transport, no gene assigned.
- (4Z,7Z,10Z,13Z,16Z)-Docosapentaenoyl Coenzyme A [peroxisome] -> (4Z,7Z,10Z,13Z,16Z)-Docosapentaenoyl Coenzyme A [cytoplasm]. Fatty acid intracellular transport (reversible), no gene assigned.
- ATP [cytoplasm] + (4Z,7Z,10Z,13Z,16Z)-Docosapentaenoyl Coenzyme A [cytoplasm] + H2O [cytoplasm] + 0.0505302 prot_P48410 [cytoplasm] + 0.0159321 prot_Q3UYE0 [cytoplasm] -> ADP [cytoplasm] + (4Z,7Z,10Z,13Z,16Z)-Docosapentaenoyl Coenzyme A [peroxisome] + H+ [cytoplasm] + Orthophosphate [cytoplasm]. Transport of docosapentenoylcoa into peroxisomes., encoded by Abcd1 and Abcd2.